One subsystem of target_model_Cluster32_terpene_nrps (kaist-sbml/gem), a genome-scale metabolic model of an organism or community that the file does not name: 232 reactions and 86 genes (part 2 of 3).

81. 3-oxoacyl-[acyl-carrier-protein] reductase (iso-C14:0)
   H+ + 3-Oxoisotetradecanoyl-[acyl-carrier protein] + NADPH ⇌ NADP+ + (R)-3-Hydroxyisotetradecanoyl-[acyl-carrier protein]  (cytoplasm)
   Genes: SVEN_RS05880 or SVEN_RS07770 or SVEN_RS07105 or SVEN_RS04390 or SVEN_RS30945 or SVEN_RS29680 or SVEN_RS08140 or SVEN_RS07770 or SVEN_RS08135 or SVEN_RS07105 or SVEN_RS09815 or SVEN_RS04390 or SVEN_RS14785 or SVEN_RS30945 or SVEN_RS09090 or SVEN_RS10985 or SVEN_RS02390 or SVEN_RS29170 or SVEN_RS26830 or SVEN_RS30320 or SVEN_RS07245 or SVEN_RS29625 or SVEN_RS24335 or SVEN_RS20315 or SVEN_RS04390 or SVEN_RS10985 or SVEN_RS02390 or SVEN_RS30320

82. 3-hydroxyacyl-[acyl-carrier-protein] dehydratase (iso-C14:0)
   (R)-3-Hydroxyisotetradecanoyl-[acyl-carrier protein] → H2O + trans-isoetradec-2-enoyl-[acyl-carrier protein]  (cytoplasm)

83. enoyl-[acyl-carrier-protein] reductase (NADH) (iso-C14:0)
   trans-isoetradec-2-enoyl-[acyl-carrier protein] + H+ + NADH → NAD+ + Isomyristoyl-ACP (iso-C14:0ACP)  (cytoplasm)
   Genes: SVEN_RS07100 or SVEN_RS30705

84. 3-oxoacyl-[acyl-carrier-protein] synthase (iso-C16:0)
   Isomyristoyl-ACP (iso-C14:0ACP) + Malonyl-[acyl-carrier protein] + H+ → acyl carrier protein + 3-Oxoisohexadecanoyl-[acyl-carrier protein] + CO2  (cytoplasm)
   Genes: SVEN_RS10855 or SVEN_RS30915 or SVEN_RS33660 or SVEN_RS30710 or SVEN_RS10855 or SVEN_RS33655 or SVEN_RS30915 or SVEN_RS29670 or SVEN_RS33660 or SVEN_RS29650 or SVEN_RS30710

85. 3-oxoacyl-[acyl-carrier-protein] reductase (iso-C16:0)
   3-Oxoisohexadecanoyl-[acyl-carrier protein] + H+ + NADPH ⇌ R-3-hydroxyisopalmitoyl-[acyl-carrier protein] + NADP+  (cytoplasm)
   Genes: SVEN_RS05880 or SVEN_RS07770 or SVEN_RS07105 or SVEN_RS04390 or SVEN_RS30945 or SVEN_RS29680 or SVEN_RS08140 or SVEN_RS07770 or SVEN_RS08135 or SVEN_RS07105 or SVEN_RS09815 or SVEN_RS04390 or SVEN_RS14785 or SVEN_RS30945 or SVEN_RS09090 or SVEN_RS10985 or SVEN_RS02390 or SVEN_RS29170 or SVEN_RS26830 or SVEN_RS30320 or SVEN_RS07245 or SVEN_RS29625 or SVEN_RS24335 or SVEN_RS20315 or SVEN_RS04390 or SVEN_RS10985 or SVEN_RS02390 or SVEN_RS30320

86. 3-hydroxyacyl-[acyl-carrier-protein] dehydratase (iso-C16:0)
   R-3-hydroxyisopalmitoyl-[acyl-carrier protein] → trans-isohexadec-2-enoyl-[acyl-carrier protein] + H2O  (cytoplasm)

87. enoyl-[acyl-carrier-protein] reductase (NADH) (iso-C16:0)
   trans-isohexadec-2-enoyl-[acyl-carrier protein] + NADH + H+ → NAD+ + Isopalmitoyl-ACP (iso-C16:0ACP)  (cytoplasm)
   Genes: SVEN_RS07100 or SVEN_RS30705

88. 3-oxoacyl-[acyl-carrier-protein] synthase (iso-C18:0)
   Isopalmitoyl-ACP (iso-C16:0ACP) + Malonyl-[acyl-carrier protein] + H+ → 3-Oxoisooctadecanoyl-[acyl-carrier protein] + acyl carrier protein + CO2  (cytoplasm)
   Genes: SVEN_RS10855 or SVEN_RS30915 or SVEN_RS33660 or SVEN_RS30710 or SVEN_RS10855 or SVEN_RS33655 or SVEN_RS30915 or SVEN_RS29670 or SVEN_RS33660 or SVEN_RS29650 or SVEN_RS30710

89. 3-oxoacyl-[acyl-carrier-protein] reductase (iso-C18:0)
   3-Oxoisooctadecanoyl-[acyl-carrier protein] + NADPH + H+ ⇌ (R)-3-Hydroxyisooctadecanoyl-[acyl-carrier protein] + NADP+  (cytoplasm)
   Genes: SVEN_RS05880 or SVEN_RS07770 or SVEN_RS07105 or SVEN_RS04390 or SVEN_RS30945 or SVEN_RS29680 or SVEN_RS08140 or SVEN_RS07770 or SVEN_RS08135 or SVEN_RS07105 or SVEN_RS09815 or SVEN_RS04390 or SVEN_RS14785 or SVEN_RS30945 or SVEN_RS09090 or SVEN_RS10985 or SVEN_RS02390 or SVEN_RS29170 or SVEN_RS26830 or SVEN_RS30320 or SVEN_RS07245 or SVEN_RS29625 or SVEN_RS24335 or SVEN_RS20315 or SVEN_RS04390 or SVEN_RS10985 or SVEN_RS02390 or SVEN_RS30320

90. enoyl-[acyl-carrier-protein] reductase (NADPH) (iso-C16:0)
   trans-isohexadec-2-enoyl-[acyl-carrier protein] + NADPH + H+ → Isopalmitoyl-ACP (iso-C16:0ACP) + NADP+  (cytoplasm)
   Genes: SVEN_RS07100 or SVEN_RS30705

91. enoyl-[acyl-carrier-protein] reductase (NADPH) (iso-C14:0)
   trans-isoetradec-2-enoyl-[acyl-carrier protein] + NADPH + H+ → Isomyristoyl-ACP (iso-C14:0ACP) + NADP+  (cytoplasm)
   Genes: SVEN_RS07100 or SVEN_RS30705

92. enoyl-[acyl-carrier-protein] reductase (NADPH) (iso-C12:0)
   trans-isododec-2-enoyl-[acyl-carrier protein] + H+ + NADPH → Isododecanoyl-ACP (iso-C12:0ACP) + NADP+  (cytoplasm)
   Genes: SVEN_RS07100 or SVEN_RS30705

93. enoyl-[acyl-carrier-protein] reductase (NADPH) (iso-C10:0)
   trans-isodec-2-enoyl-[acyl-carrier protein] + NADPH + H+ → NADP+ + Isodecanoyl-ACP (iso-C10:0ACP)  (cytoplasm)
   Genes: SVEN_RS07100 or SVEN_RS30705

94. enoyl-[acyl-carrier-protein] reductase (NADPH) (iso-C8:0)
   trans-isooct-2-enoyl-[acyl-carrier protein] + H+ + NADPH → Isooctanoyl-ACP (iso-C8:0ACP) + NADP+  (cytoplasm)
   Genes: SVEN_RS07100 or SVEN_RS30705

95. enoyl-[acyl-carrier-protein] reductase (NADPH) (iso-C6:0)
   H+ + NADPH + trans-isohex-2-enoyl-[acyl-carrier protein] → NADP+ + Isohexanoyl-ACP (iso-C6:0ACP)  (cytoplasm)
   Genes: SVEN_RS07100 or SVEN_RS30705

96. 3-oxoacyl-[acyl-carrier-protein] synthase (iso-C7:0)
   Malonyl-[acyl-carrier protein] + H+ + Isovaleryl-ACP (iso-C5:0ACP) → 3-Oxoisoheptanoyl-[acyl-carrier protein] + acyl carrier protein + CO2  (cytoplasm)
   Genes: SVEN_RS10855 or SVEN_RS30915 or SVEN_RS33660 or SVEN_RS30710 or SVEN_RS10855 or SVEN_RS33655 or SVEN_RS30915 or SVEN_RS29670 or SVEN_RS33660 or SVEN_RS29650 or SVEN_RS30710

97. 3-oxoacyl-[acyl-carrier-protein] reductase (iso-C7:0)
   3-Oxoisoheptanoyl-[acyl-carrier protein] + H+ + NADPH ⇌ NADP+ + (R)-3-Hydroxyisoheptanoyl-[acyl-carrier protein]  (cytoplasm)
   Genes: SVEN_RS05880 or SVEN_RS07770 or SVEN_RS07105 or SVEN_RS04390 or SVEN_RS30945 or SVEN_RS29680 or SVEN_RS08140 or SVEN_RS07770 or SVEN_RS08135 or SVEN_RS07105 or SVEN_RS09815 or SVEN_RS04390 or SVEN_RS14785 or SVEN_RS30945 or SVEN_RS09090 or SVEN_RS10985 or SVEN_RS02390 or SVEN_RS29170 or SVEN_RS26830 or SVEN_RS30320 or SVEN_RS07245 or SVEN_RS29625 or SVEN_RS24335 or SVEN_RS20315 or SVEN_RS04390 or SVEN_RS10985 or SVEN_RS02390 or SVEN_RS30320

98. 3-hydroxyacyl-[acyl-carrier-protein] dehydratase (iso-C7:0)
   (R)-3-Hydroxyisoheptanoyl-[acyl-carrier protein] → trans-isohep-2-enoyl-[acyl-carrier protein] + H2O  (cytoplasm)

99. enoyl-[acyl-carrier-protein] reductase (NADH) (iso-C7:0)
   H+ + trans-isohep-2-enoyl-[acyl-carrier protein] + NADH → NAD+ + Isoheptanoyl-ACP (iso-C7:0ACP)  (cytoplasm)
   Genes: SVEN_RS07100 or SVEN_RS30705

100. 3-oxoacyl-[acyl-carrier-protein] synthase (iso-C9:0)
   H+ + Malonyl-[acyl-carrier protein] + Isoheptanoyl-ACP (iso-C7:0ACP) → 3-Oxoisononanoyl-[acyl-carrier protein] + acyl carrier protein + CO2  (cytoplasm)
   Genes: SVEN_RS10855 or SVEN_RS30915 or SVEN_RS33660 or SVEN_RS30710 or SVEN_RS10855 or SVEN_RS33655 or SVEN_RS30915 or SVEN_RS29670 or SVEN_RS33660 or SVEN_RS29650 or SVEN_RS30710

101. 3-oxoacyl-[acyl-carrier-protein] reductase (iso-C9:0)
   NADPH + H+ + 3-Oxoisononanoyl-[acyl-carrier protein] ⇌ (R)-3-Hydroxyisononanoyl-[acyl-carrier protein] + NADP+  (cytoplasm)
   Genes: SVEN_RS05880 or SVEN_RS07770 or SVEN_RS07105 or SVEN_RS04390 or SVEN_RS30945 or SVEN_RS29680 or SVEN_RS08140 or SVEN_RS07770 or SVEN_RS08135 or SVEN_RS07105 or SVEN_RS09815 or SVEN_RS04390 or SVEN_RS14785 or SVEN_RS30945 or SVEN_RS09090 or SVEN_RS10985 or SVEN_RS02390 or SVEN_RS29170 or SVEN_RS26830 or SVEN_RS30320 or SVEN_RS07245 or SVEN_RS29625 or SVEN_RS24335 or SVEN_RS20315 or SVEN_RS04390 or SVEN_RS10985 or SVEN_RS02390 or SVEN_RS30320

102. 3-hydroxyacyl-[acyl-carrier-protein] dehydratase (iso-C9:0)
   (R)-3-Hydroxyisononanoyl-[acyl-carrier protein] → trans-isonon-2-enoyl-[acyl-carrier protein] + H2O  (cytoplasm)

103. enoyl-[acyl-carrier-protein] reductase (NADH) (iso-C9:0)
   trans-isonon-2-enoyl-[acyl-carrier protein] + H+ + NADH → NAD+ + Isononanoyl-ACP (iso-C9:0ACP)  (cytoplasm)
   Genes: SVEN_RS07100 or SVEN_RS30705

104. 3-oxoacyl-[acyl-carrier-protein] synthase (iso-C11:0)
   Malonyl-[acyl-carrier protein] + Isononanoyl-ACP (iso-C9:0ACP) + H+ → 3-Oxoisoundecanoyl-[acyl-carrier protein] + CO2 + acyl carrier protein  (cytoplasm)
   Genes: SVEN_RS10855 or SVEN_RS30915 or SVEN_RS33660 or SVEN_RS30710 or SVEN_RS10855 or SVEN_RS33655 or SVEN_RS30915 or SVEN_RS29670 or SVEN_RS33660 or SVEN_RS29650 or SVEN_RS30710

105. 3-oxoacyl-[acyl-carrier-protein] reductase (iso-C11:0)
   3-Oxoisoundecanoyl-[acyl-carrier protein] + NADPH + H+ ⇌ (R)-3-Hydroxyisoundecanoyl-[acyl-carrier protein] + NADP+  (cytoplasm)
   Genes: SVEN_RS05880 or SVEN_RS07770 or SVEN_RS07105 or SVEN_RS04390 or SVEN_RS30945 or SVEN_RS29680 or SVEN_RS08140 or SVEN_RS07770 or SVEN_RS08135 or SVEN_RS07105 or SVEN_RS09815 or SVEN_RS04390 or SVEN_RS14785 or SVEN_RS30945 or SVEN_RS09090 or SVEN_RS10985 or SVEN_RS02390 or SVEN_RS29170 or SVEN_RS26830 or SVEN_RS30320 or SVEN_RS07245 or SVEN_RS29625 or SVEN_RS24335 or SVEN_RS20315 or SVEN_RS04390 or SVEN_RS10985 or SVEN_RS02390 or SVEN_RS30320

106. 3-hydroxyacyl-[acyl-carrier-protein] dehydratase (iso-C11:0)
   (R)-3-Hydroxyisoundecanoyl-[acyl-carrier protein] → trans-isoundec-2-enoyl-[acyl-carrier protein] + H2O  (cytoplasm)

107. enoyl-[acyl-carrier-protein] reductase (NADH) (iso-C11:0)
   trans-isoundec-2-enoyl-[acyl-carrier protein] + H+ + NADH → NAD+ + Isoundecanoyl-ACP (iso-C11:0ACP)  (cytoplasm)
   Genes: SVEN_RS07100 or SVEN_RS30705

108. 3-oxoacyl-[acyl-carrier-protein] synthase (iso-C13:0)
   Isoundecanoyl-ACP (iso-C11:0ACP) + Malonyl-[acyl-carrier protein] + H+ → 3-Oxoisotridecanoyl-[acyl-carrier protein] + acyl carrier protein + CO2  (cytoplasm)
   Genes: SVEN_RS10855 or SVEN_RS30915 or SVEN_RS33660 or SVEN_RS30710 or SVEN_RS10855 or SVEN_RS33655 or SVEN_RS30915 or SVEN_RS29670 or SVEN_RS33660 or SVEN_RS29650 or SVEN_RS30710

109. 3-oxoacyl-[acyl-carrier-protein] reductase (iso-C13:0)
   3-Oxoisotridecanoyl-[acyl-carrier protein] + NADPH + H+ ⇌ (R)-3-Hydroxyisotridecanoyl-[acyl-carrier protein] + NADP+  (cytoplasm)
   Genes: SVEN_RS05880 or SVEN_RS07770 or SVEN_RS07105 or SVEN_RS04390 or SVEN_RS30945 or SVEN_RS29680 or SVEN_RS08140 or SVEN_RS07770 or SVEN_RS08135 or SVEN_RS07105 or SVEN_RS09815 or SVEN_RS04390 or SVEN_RS14785 or SVEN_RS30945 or SVEN_RS09090 or SVEN_RS10985 or SVEN_RS02390 or SVEN_RS29170 or SVEN_RS26830 or SVEN_RS30320 or SVEN_RS07245 or SVEN_RS29625 or SVEN_RS24335 or SVEN_RS20315 or SVEN_RS04390 or SVEN_RS10985 or SVEN_RS02390 or SVEN_RS30320

110. 3-hydroxyacyl-[acyl-carrier-protein] dehydratase (iso-C13:0)
   (R)-3-Hydroxyisotridecanoyl-[acyl-carrier protein] → trans-isotridec-2-enoyl-[acyl-carrier protein] + H2O  (cytoplasm)

111. enoyl-[acyl-carrier-protein] reductase (NADH) (iso-C13:0)
   NADH + trans-isotridec-2-enoyl-[acyl-carrier protein] + H+ → NAD+ + Isotridecanoyl-ACP (iso-C13:0ACP)  (cytoplasm)
   Genes: SVEN_RS07100 or SVEN_RS30705

112. 3-oxoacyl-[acyl-carrier-protein] synthase (iso-C15:0)
   Malonyl-[acyl-carrier protein] + H+ + Isotridecanoyl-ACP (iso-C13:0ACP) → acyl carrier protein + 3-Oxoisopentadecanoyl-[acyl-carrier protein] + CO2  (cytoplasm)
   Genes: SVEN_RS10855 or SVEN_RS30915 or SVEN_RS33660 or SVEN_RS30710 or SVEN_RS10855 or SVEN_RS33655 or SVEN_RS30915 or SVEN_RS29670 or SVEN_RS33660 or SVEN_RS29650 or SVEN_RS30710

113. 3-oxoacyl-[acyl-carrier-protein] reductase (iso-C15:0)
   H+ + NADPH + 3-Oxoisopentadecanoyl-[acyl-carrier protein] ⇌ NADP+ + (R)-3-Hydroxyisopentadecanoyl-[acyl-carrier protein]  (cytoplasm)
   Genes: SVEN_RS05880 or SVEN_RS07770 or SVEN_RS07105 or SVEN_RS04390 or SVEN_RS30945 or SVEN_RS29680 or SVEN_RS08140 or SVEN_RS07770 or SVEN_RS08135 or SVEN_RS07105 or SVEN_RS09815 or SVEN_RS04390 or SVEN_RS14785 or SVEN_RS30945 or SVEN_RS09090 or SVEN_RS10985 or SVEN_RS02390 or SVEN_RS29170 or SVEN_RS26830 or SVEN_RS30320 or SVEN_RS07245 or SVEN_RS29625 or SVEN_RS24335 or SVEN_RS20315 or SVEN_RS04390 or SVEN_RS10985 or SVEN_RS02390 or SVEN_RS30320

114. 3-hydroxyacyl-[acyl-carrier-protein] dehydratase (iso-C15:0)
   (R)-3-Hydroxyisopentadecanoyl-[acyl-carrier protein] → trans-isopentadec-2-enoyl-[acyl-carrier protein] + H2O  (cytoplasm)

115. enoyl-[acyl-carrier-protein] reductase (NADH) (iso-C15:0)
   trans-isopentadec-2-enoyl-[acyl-carrier protein] + NADH + H+ → NAD+ + Isopentadecanoyl-ACP (iso-C15:0ACP)  (cytoplasm)
   Genes: SVEN_RS07100 or SVEN_RS30705

116. 3-oxoacyl-[acyl-carrier-protein] synthase (iso-C17:0)
   Isopentadecanoyl-ACP (iso-C15:0ACP) + Malonyl-[acyl-carrier protein] + H+ → 3-Oxoisoheptadecanoyl-[acyl-carrier protein] + acyl carrier protein + CO2  (cytoplasm)
   Genes: SVEN_RS10855 or SVEN_RS30915 or SVEN_RS33660 or SVEN_RS30710 or SVEN_RS10855 or SVEN_RS33655 or SVEN_RS30915 or SVEN_RS29670 or SVEN_RS33660 or SVEN_RS29650 or SVEN_RS30710

117. 3-oxoacyl-[acyl-carrier-protein] reductase (iso-C17:0)
   3-Oxoisoheptadecanoyl-[acyl-carrier protein] + H+ + NADPH ⇌ (R)-3-Hydroxyisoheptadecanoyl-[acyl-carrier protein] + NADP+  (cytoplasm)
   Genes: SVEN_RS05880 or SVEN_RS07770 or SVEN_RS07105 or SVEN_RS04390 or SVEN_RS30945 or SVEN_RS29680 or SVEN_RS08140 or SVEN_RS07770 or SVEN_RS08135 or SVEN_RS07105 or SVEN_RS09815 or SVEN_RS04390 or SVEN_RS14785 or SVEN_RS30945 or SVEN_RS09090 or SVEN_RS10985 or SVEN_RS02390 or SVEN_RS29170 or SVEN_RS26830 or SVEN_RS30320 or SVEN_RS07245 or SVEN_RS29625 or SVEN_RS24335 or SVEN_RS20315 or SVEN_RS04390 or SVEN_RS10985 or SVEN_RS02390 or SVEN_RS30320

118. 3-hydroxyacyl-[acyl-carrier-protein] dehydratase (iso-C17:0)
   (R)-3-Hydroxyisoheptadecanoyl-[acyl-carrier protein] → trans-isoheptadec-2-enoyl-[acyl-carrier protein] + H2O  (cytoplasm)

119. enoyl-[acyl-carrier-protein] reductase (NADH) (iso-C17:0)
   H+ + trans-isoheptadec-2-enoyl-[acyl-carrier protein] + NADH → NAD+ + Isoheptadecanoyl-ACP (iso-C17:0ACP)  (cytoplasm)
   Genes: SVEN_RS07100 or SVEN_RS30705

120. enoyl-[acyl-carrier-protein] reductase (NADPH) (iso-C17:0)
   H+ + NADPH + trans-isoheptadec-2-enoyl-[acyl-carrier protein] → Isoheptadecanoyl-ACP (iso-C17:0ACP) + NADP+  (cytoplasm)
   Genes: SVEN_RS07100 or SVEN_RS30705

121. enoyl-[acyl-carrier-protein] reductase (NADPH) (iso-C15:0)
   trans-isopentadec-2-enoyl-[acyl-carrier protein] + H+ + NADPH → Isopentadecanoyl-ACP (iso-C15:0ACP) + NADP+  (cytoplasm)
   Genes: SVEN_RS07100 or SVEN_RS30705

122. enoyl-[acyl-carrier-protein] reductase (NADPH) (iso-C13:0)
   trans-isotridec-2-enoyl-[acyl-carrier protein] + H+ + NADPH → Isotridecanoyl-ACP (iso-C13:0ACP) + NADP+  (cytoplasm)
   Genes: SVEN_RS07100 or SVEN_RS30705

123. enoyl-[acyl-carrier-protein] reductase (NADPH) (iso-C11:0)
   trans-isoundec-2-enoyl-[acyl-carrier protein] + NADPH + H+ → Isoundecanoyl-ACP (iso-C11:0ACP) + NADP+  (cytoplasm)
   Genes: SVEN_RS07100 or SVEN_RS30705

124. enoyl-[acyl-carrier-protein] reductase (NADPH) (iso-C9:0)
   trans-isonon-2-enoyl-[acyl-carrier protein] + H+ + NADPH → Isononanoyl-ACP (iso-C9:0ACP) + NADP+  (cytoplasm)
   Genes: SVEN_RS07100 or SVEN_RS30705

125. enoyl-[acyl-carrier-protein] reductase (NADPH) (iso-C7:0)
   H+ + NADPH + trans-isohep-2-enoyl-[acyl-carrier protein] → Isoheptanoyl-ACP (iso-C7:0ACP) + NADP+  (cytoplasm)
   Genes: SVEN_RS07100 or SVEN_RS30705

126. enoyl-[acyl-carrier-protein] reductase (NADH) (n-C17:0)
   trans-heptadec-2-enoyl-[acyl-carrier protein] + H+ + NADH → NAD+ + Heptadecanoyl-ACP (n-C17:0ACP)  (cytoplasm)
   Genes: SVEN_RS07100 or SVEN_RS30705

127. enoyl-[acyl-carrier-protein] reductase (NADPH) (n-C17:0)
   trans-heptadec-2-enoyl-[acyl-carrier protein] + H+ + NADPH → Heptadecanoyl-ACP (n-C17:0ACP) + NADP+  (cytoplasm)
   Genes: SVEN_RS07100 or SVEN_RS30705

128. enoyl-[acyl-carrier-protein] reductase (NADH) (n-C18:0), EC 1.3.1.9
   trans-octadec-2-enoyl-[acyl-carrier protein] + H+ + NADH → NAD+ + Octadecanoyl-ACP (n-C18:0ACP)  (cytoplasm)
   Genes: SVEN_RS07100 or SVEN_RS30705

129. enoyl-[acyl-carrier-protein] reductase (NADPH) (n-C18:0), EC 1.3.1.10
   trans-octadec-2-enoyl-[acyl-carrier protein] + NADPH + H+ → Octadecanoyl-ACP (n-C18:0ACP) + NADP+  (cytoplasm)
   Genes: SVEN_RS07100 or SVEN_RS30705

130. enoyl-[acyl-carrier-protein] reductase (NADH) (n-C18:1), EC 1.3.1.9
   trans-3-cis-11-vacceoyl-[acyl-carrier protein] + NADH + H+ → cis-octadec-11-enoyl-[acyl-carrier protein] (n-C18:1) + NAD+  (cytoplasm)
   Genes: SVEN_RS07100 or SVEN_RS30705

131. enoyl-[acyl-carrier-protein] reductase (NADPH) (n-C18:1), EC 1.3.1.10
   trans-3-cis-11-vacceoyl-[acyl-carrier protein] + H+ + NADPH → cis-octadec-11-enoyl-[acyl-carrier protein] (n-C18:1) + NADP+  (cytoplasm)
   Genes: SVEN_RS07100 or SVEN_RS30705

132. enoyl-[acyl-carrier-protein] reductase (NADH) (n-C4:0), EC 2.3.1.-
   NADH + But-2-enoyl-[acyl-carrier protein] + H+ → NAD+ + Butyryl-ACP (n-C4:0ACP)  (cytoplasm)
   Genes: SVEN_RS07100 or SVEN_RS30705

133. 3-oxoacyl-[acyl-carrier-protein] synthase (n-C6:0), EC 2.3.1.86
   Butyryl-ACP (n-C4:0ACP) + Malonyl-[acyl-carrier protein] + H+ → 3-Oxohexanoyl-[acyl-carrier protein] + acyl carrier protein + CO2  (cytoplasm)
   Genes: SVEN_RS10855 or SVEN_RS30915 or SVEN_RS33660 or SVEN_RS30710 or SVEN_RS10855 or SVEN_RS33655 or SVEN_RS30915 or SVEN_RS29670 or SVEN_RS33660 or SVEN_RS29650 or SVEN_RS30710

134. 3-oxoacyl-[acyl-carrier-protein] reductase (n-C6:0), EC 1.1.1.100, 2.3.1.-, 2.3.1.85
   3-Oxohexanoyl-[acyl-carrier protein] + NADPH + H+ ⇌ (R)-3-Hydroxyhexanoyl-[acyl-carrier protein] + NADP+  (cytoplasm)
   Genes: SVEN_RS05880 or SVEN_RS07770 or SVEN_RS07105 or SVEN_RS04390 or SVEN_RS30945 or SVEN_RS29680 or SVEN_RS08140 or SVEN_RS07770 or SVEN_RS08135 or SVEN_RS07105 or SVEN_RS09815 or SVEN_RS04390 or SVEN_RS14785 or SVEN_RS30945 or SVEN_RS09090 or SVEN_RS10985 or SVEN_RS02390 or SVEN_RS29170 or SVEN_RS26830 or SVEN_RS30320 or SVEN_RS07245 or SVEN_RS29625 or SVEN_RS24335 or SVEN_RS20315 or SVEN_RS04390 or SVEN_RS10985 or SVEN_RS02390 or SVEN_RS30320

135. 3-hydroxyacyl-[acyl-carrier-protein] dehydratase (n-C6:0), EC 2.3.1.-, 2.3.1.85, 2.3.1.86
   (R)-3-Hydroxyhexanoyl-[acyl-carrier protein] → trans-Hex-2-enoyl-[acyl-carrier protein] + H2O  (cytoplasm)

136. enoyl-[acyl-carrier-protein] reductase (NADH) (n-C6:0), EC 2.3.1.-
   trans-Hex-2-enoyl-[acyl-carrier protein] + H+ + NADH → NAD+ + Hexanoyl-ACP (n-C6:0ACP)  (cytoplasm)
   Genes: SVEN_RS07100 or SVEN_RS30705

137. 3-oxoacyl-[acyl-carrier-protein] synthase (n-C8:0), EC 2.3.1.86
   Malonyl-[acyl-carrier protein] + H+ + Hexanoyl-ACP (n-C6:0ACP) → 3-Oxooctanoyl-[acyl-carrier protein] + acyl carrier protein + CO2  (cytoplasm)
   Genes: SVEN_RS10855 or SVEN_RS30915 or SVEN_RS33660 or SVEN_RS30710 or SVEN_RS10855 or SVEN_RS33655 or SVEN_RS30915 or SVEN_RS29670 or SVEN_RS33660 or SVEN_RS29650 or SVEN_RS30710

138. 3-oxoacyl-[acyl-carrier-protein] reductase (n-C8:0), EC 1.1.1.100, 2.3.1.-, 2.3.1.85
   3-Oxooctanoyl-[acyl-carrier protein] + H+ + NADPH ⇌ NADP+ + (R)-3-Hydroxyoctanoyl-[acyl-carrier protein]  (cytoplasm)
   Genes: SVEN_RS05880 or SVEN_RS07770 or SVEN_RS07105 or SVEN_RS04390 or SVEN_RS30945 or SVEN_RS29680 or SVEN_RS08140 or SVEN_RS07770 or SVEN_RS08135 or SVEN_RS07105 or SVEN_RS09815 or SVEN_RS04390 or SVEN_RS14785 or SVEN_RS30945 or SVEN_RS09090 or SVEN_RS10985 or SVEN_RS02390 or SVEN_RS29170 or SVEN_RS26830 or SVEN_RS30320 or SVEN_RS07245 or SVEN_RS29625 or SVEN_RS24335 or SVEN_RS20315 or SVEN_RS04390 or SVEN_RS10985 or SVEN_RS02390 or SVEN_RS30320

139. 3-hydroxyacyl-[acyl-carrier-protein] dehydratase (n-C8:0), EC 2.3.1.-, 2.3.1.85, 2.3.1.86
   (R)-3-Hydroxyoctanoyl-[acyl-carrier protein] → H2O + trans-Oct-2-enoyl-[acyl-carrier protein]  (cytoplasm)

140. enoyl-[acyl-carrier-protein] reductase (NADH) (n-C8:0), EC 2.3.1.-
   H+ + NADH + trans-Oct-2-enoyl-[acyl-carrier protein] → NAD+ + Octanoyl-ACP (n-C8:0ACP)  (cytoplasm)
   Genes: SVEN_RS07100 or SVEN_RS30705

141. 3-oxoacyl-[acyl-carrier-protein] synthase (n-C10:0), EC 2.3.1.86
   Octanoyl-ACP (n-C8:0ACP) + Malonyl-[acyl-carrier protein] + H+ → acyl carrier protein + 3-Oxodecanoyl-[acyl-carrier protein] + CO2  (cytoplasm)
   Genes: SVEN_RS10855 or SVEN_RS30915 or SVEN_RS33660 or SVEN_RS30710 or SVEN_RS10855 or SVEN_RS33655 or SVEN_RS30915 or SVEN_RS29670 or SVEN_RS33660 or SVEN_RS29650 or SVEN_RS30710

142. 3-oxoacyl-[acyl-carrier-protein] reductase (n-C10:0), EC 1.1.1.100, 2.3.1.-, 2.3.1.85
   H+ + 3-Oxodecanoyl-[acyl-carrier protein] + NADPH ⇌ NADP+ + (R)-3-Hydroxydecanoyl-[acyl-carrier protein]  (cytoplasm)
   Genes: SVEN_RS05880 or SVEN_RS07770 or SVEN_RS07105 or SVEN_RS04390 or SVEN_RS30945 or SVEN_RS29680 or SVEN_RS08140 or SVEN_RS07770 or SVEN_RS08135 or SVEN_RS07105 or SVEN_RS09815 or SVEN_RS04390 or SVEN_RS14785 or SVEN_RS30945 or SVEN_RS09090 or SVEN_RS10985 or SVEN_RS02390 or SVEN_RS29170 or SVEN_RS26830 or SVEN_RS30320 or SVEN_RS07245 or SVEN_RS29625 or SVEN_RS24335 or SVEN_RS20315 or SVEN_RS04390 or SVEN_RS10985 or SVEN_RS02390 or SVEN_RS30320

143. 3-hydroxyacyl-[acyl-carrier-protein] dehydratase (n-C10:0), EC 2.3.1.-, 2.3.1.85, 2.3.1.86
   (R)-3-Hydroxydecanoyl-[acyl-carrier protein] → H2O + trans-Dec-2-enoyl-[acyl-carrier protein]  (cytoplasm)

144. enoyl-[acyl-carrier-protein] reductase (NADH) (n-C10:0), EC 2.3.1.-
   trans-Dec-2-enoyl-[acyl-carrier protein] + NADH + H+ → NAD+ + Decanoyl-ACP (n-C10:0ACP)  (cytoplasm)
   Genes: SVEN_RS07100 or SVEN_RS30705

145. 3-oxoacyl-[acyl-carrier-protein] synthase (n-C12:0), EC 2.3.1.86
   Decanoyl-ACP (n-C10:0ACP) + Malonyl-[acyl-carrier protein] + H+ → CO2 + acyl carrier protein + 3-Oxododecanoyl-[acyl-carrier protein]  (cytoplasm)
   Genes: SVEN_RS10855 or SVEN_RS30915 or SVEN_RS33660 or SVEN_RS30710 or SVEN_RS10855 or SVEN_RS33655 or SVEN_RS30915 or SVEN_RS29670 or SVEN_RS33660 or SVEN_RS29650 or SVEN_RS30710

146. 3-oxoacyl-[acyl-carrier-protein] reductase (n-C12:0), EC 1.1.1.100, 2.3.1.-, 2.3.1.85
   NADPH + H+ + 3-Oxododecanoyl-[acyl-carrier protein] ⇌ (R)-3-Hydroxydodecanoyl-[acyl-carrier protein] + NADP+  (cytoplasm)
   Genes: SVEN_RS05880 or SVEN_RS07770 or SVEN_RS07105 or SVEN_RS04390 or SVEN_RS30945 or SVEN_RS29680 or SVEN_RS08140 or SVEN_RS07770 or SVEN_RS08135 or SVEN_RS07105 or SVEN_RS09815 or SVEN_RS04390 or SVEN_RS14785 or SVEN_RS30945 or SVEN_RS09090 or SVEN_RS10985 or SVEN_RS02390 or SVEN_RS29170 or SVEN_RS26830 or SVEN_RS30320 or SVEN_RS07245 or SVEN_RS29625 or SVEN_RS24335 or SVEN_RS20315 or SVEN_RS04390 or SVEN_RS10985 or SVEN_RS02390 or SVEN_RS30320

147. 3-hydroxyacyl-[acyl-carrier-protein] dehydratase (n-C12:0), EC 2.3.1.-, 2.3.1.85, 2.3.1.86
   (R)-3-Hydroxydodecanoyl-[acyl-carrier protein] → H2O + trans-Dodec-2-enoyl-[acyl-carrier protein]  (cytoplasm)

148. enoyl-[acyl-carrier-protein] reductase (NADH) (n-C12:0), EC 2.3.1.-
   trans-Dodec-2-enoyl-[acyl-carrier protein] + H+ + NADH → Dodecanoyl-ACP (n-C12:0ACP) + NAD+  (cytoplasm)
   Genes: SVEN_RS07100 or SVEN_RS30705

149. 3-oxoacyl-[acyl-carrier-protein] synthase (n-C14:0), EC 2.3.1.86
   Dodecanoyl-ACP (n-C12:0ACP) + Malonyl-[acyl-carrier protein] + H+ → acyl carrier protein + CO2 + 3-Oxotetradecanoyl-[acyl-carrier protein]  (cytoplasm)
   Genes: SVEN_RS10855 or SVEN_RS30915 or SVEN_RS33660 or SVEN_RS30710 or SVEN_RS10855 or SVEN_RS33655 or SVEN_RS30915 or SVEN_RS29670 or SVEN_RS33660 or SVEN_RS29650 or SVEN_RS30710

150. 3-oxoacyl-[acyl-carrier-protein] reductase (n-C14:0), EC 1.1.1.100, 2.3.1.-, 2.3.1.85
   NADPH + H+ + 3-Oxotetradecanoyl-[acyl-carrier protein] ⇌ (R)-3-Hydroxytetradecanoyl-[acyl-carrier protein] + NADP+  (cytoplasm)
   Genes: SVEN_RS05880 or SVEN_RS07770 or SVEN_RS07105 or SVEN_RS04390 or SVEN_RS30945 or SVEN_RS29680 or SVEN_RS08140 or SVEN_RS07770 or SVEN_RS08135 or SVEN_RS07105 or SVEN_RS09815 or SVEN_RS04390 or SVEN_RS14785 or SVEN_RS30945 or SVEN_RS09090 or SVEN_RS10985 or SVEN_RS02390 or SVEN_RS29170 or SVEN_RS26830 or SVEN_RS30320 or SVEN_RS07245 or SVEN_RS29625 or SVEN_RS24335 or SVEN_RS20315 or SVEN_RS04390 or SVEN_RS10985 or SVEN_RS02390 or SVEN_RS30320

151. 3-hydroxyacyl-[acyl-carrier-protein] dehydratase (n-C14:0), EC 2.3.1.-, 2.3.1.85, 2.3.1.86
   (R)-3-Hydroxytetradecanoyl-[acyl-carrier protein] → trans-Tetradec-2-enoyl-[acyl-carrier protein] + H2O  (cytoplasm)

152. enoyl-[acyl-carrier-protein] reductase (NADH) (n-C14:0), EC 2.3.1.-
   trans-Tetradec-2-enoyl-[acyl-carrier protein] + H+ + NADH → NAD+ + Myristoyl-ACP (n-C14:0ACP)  (cytoplasm)
   Genes: SVEN_RS07100 or SVEN_RS30705

153. 3-oxoacyl-[acyl-carrier-protein] synthase (n-C16:0), EC 2.3.1.86
   H+ + Malonyl-[acyl-carrier protein] + Myristoyl-ACP (n-C14:0ACP) → 3-Oxohexadecanoyl-[acyl-carrier protein] + acyl carrier protein + CO2  (cytoplasm)
   Genes: SVEN_RS10855 or SVEN_RS30915 or SVEN_RS33660 or SVEN_RS30710 or SVEN_RS10855 or SVEN_RS33655 or SVEN_RS30915 or SVEN_RS29670 or SVEN_RS33660 or SVEN_RS29650 or SVEN_RS30710

154. 3-oxoacyl-[acyl-carrier-protein] reductase (n-C16:0), EC 1.1.1.100, 2.3.1.-, 2.3.1.85
   3-Oxohexadecanoyl-[acyl-carrier protein] + NADPH + H+ ⇌ R-3-hydroxypalmitoyl-[acyl-carrier protein] + NADP+  (cytoplasm)
   Genes: SVEN_RS05880 or SVEN_RS07770 or SVEN_RS07105 or SVEN_RS04390 or SVEN_RS30945 or SVEN_RS29680 or SVEN_RS08140 or SVEN_RS07770 or SVEN_RS08135 or SVEN_RS07105 or SVEN_RS09815 or SVEN_RS04390 or SVEN_RS14785 or SVEN_RS30945 or SVEN_RS09090 or SVEN_RS10985 or SVEN_RS02390 or SVEN_RS29170 or SVEN_RS26830 or SVEN_RS30320 or SVEN_RS07245 or SVEN_RS29625 or SVEN_RS24335 or SVEN_RS20315 or SVEN_RS04390 or SVEN_RS10985 or SVEN_RS02390 or SVEN_RS30320

155. 3-hydroxyacyl-[acyl-carrier-protein] dehydratase (n-C16:0), EC 2.3.1.-, 2.3.1.85, 2.3.1.86
   R-3-hydroxypalmitoyl-[acyl-carrier protein] → trans-Hexadec-2-enoyl-[acyl-carrier protein] + H2O  (cytoplasm)

156. enoyl-[acyl-carrier-protein] reductase (NADH) (n-C16:0), EC 1.3.1.9
   trans-Hexadec-2-enoyl-[acyl-carrier protein] + H+ + NADH → NAD+ + Palmitoyl-ACP (n-C16:0ACP)  (cytoplasm)
   Genes: SVEN_RS07100 or SVEN_RS30705

157. 3-oxoacyl-[acyl-carrier-protein] synthase (n-C18:0), EC 2.3.1.41
   Palmitoyl-ACP (n-C16:0ACP) + H+ + Malonyl-[acyl-carrier protein] → 3-Oxooctadecanoyl-[acyl-carrier protein] + acyl carrier protein + CO2  (cytoplasm)
   Genes: SVEN_RS10855 or SVEN_RS30915 or SVEN_RS33660 or SVEN_RS30710 or SVEN_RS10855 or SVEN_RS33655 or SVEN_RS30915 or SVEN_RS29670 or SVEN_RS33660 or SVEN_RS29650 or SVEN_RS30710

158. 3-oxoacyl-[acyl-carrier-protein] reductase (n-C18:0), EC 1.1.1.100
   3-Oxooctadecanoyl-[acyl-carrier protein] + H+ + NADPH ⇌ (R)-3-Hydroxyoctadecanoyl-[acyl-carrier protein] + NADP+  (cytoplasm)
   Genes: SVEN_RS05880 or SVEN_RS07770 or SVEN_RS07105 or SVEN_RS04390 or SVEN_RS30945 or SVEN_RS29680 or SVEN_RS08140 or SVEN_RS07770 or SVEN_RS08135 or SVEN_RS07105 or SVEN_RS09815 or SVEN_RS04390 or SVEN_RS14785 or SVEN_RS30945 or SVEN_RS09090 or SVEN_RS10985 or SVEN_RS02390 or SVEN_RS29170 or SVEN_RS26830 or SVEN_RS30320 or SVEN_RS07245 or SVEN_RS29625 or SVEN_RS24335 or SVEN_RS20315 or SVEN_RS04390 or SVEN_RS10985 or SVEN_RS02390 or SVEN_RS30320

159. enoyl-[acyl-carrier-protein] reductase (NADPH) (n-C16:0), EC 1.3.1.10
   trans-Hexadec-2-enoyl-[acyl-carrier protein] + NADPH + H+ → Palmitoyl-ACP (n-C16:0ACP) + NADP+  (cytoplasm)
   Genes: SVEN_RS07100 or SVEN_RS30705

160. enoyl-[acyl-carrier-protein] reductase (NADPH) (n-C14:0), EC 2.3.1.86
   H+ + trans-Tetradec-2-enoyl-[acyl-carrier protein] + NADPH → NADP+ + Myristoyl-ACP (n-C14:0ACP)  (cytoplasm)
   Genes: SVEN_RS07100 or SVEN_RS30705

161. enoyl-[acyl-carrier-protein] reductase (NADPH) (n-C12:0), EC 2.3.1.86
   trans-Dodec-2-enoyl-[acyl-carrier protein] + NADPH + H+ → NADP+ + Dodecanoyl-ACP (n-C12:0ACP)  (cytoplasm)
   Genes: SVEN_RS07100 or SVEN_RS30705

162. enoyl-[acyl-carrier-protein] reductase (NADPH) (n-C10:0), EC 2.3.1.86
   trans-Dec-2-enoyl-[acyl-carrier protein] + NADPH + H+ → Decanoyl-ACP (n-C10:0ACP) + NADP+  (cytoplasm)
   Genes: SVEN_RS07100 or SVEN_RS30705

163. trans-2-decenoyl-ACP isomerase
   trans-Dec-2-enoyl-[acyl-carrier protein] ⇌ cis-dec-3-enoyl-[acyl-carrier protein] (n-C10:1)  (cytoplasm)

164. 3-oxoacyl-[acyl-carrier-protein] synthase (n-C12:1), EC 2.3.1.41
   cis-dec-3-enoyl-[acyl-carrier protein] (n-C10:1) + H+ + Malonyl-[acyl-carrier protein] → 3-oxo-cis-dodec-5-enoyl-[acyl-carrier protein] + acyl carrier protein + CO2  (cytoplasm)
   Genes: SVEN_RS10855 or SVEN_RS30915 or SVEN_RS33660 or SVEN_RS30710 or SVEN_RS10855 or SVEN_RS33655 or SVEN_RS30915 or SVEN_RS29670 or SVEN_RS33660 or SVEN_RS29650 or SVEN_RS30710

Subsystem: Cell Envelope Biosynthesis